NT5038 (franciscozorrilla/melanie_screen_GEMs): Transport, Outer Membrane Porin
Organism: an organism or community that the file does not name
37 reactions and 1 gene.
The model file names no subsystems; reactions are grouped by the subsystem or pathway that their identifiers have in BiGG, VMH, KEGG or MetaCyc, so a group may be only a fragment of its pathway.

reaction | equation | compartment | EC | gene rule | PMID
3-hydroxypropionate transport via diffusion (extracellular to periplasm) | 3-Hydroxypropanoate [extracellular space] <-> 3-Hydroxypropanoate [periplasm] | several | - | - | -
Adenine transport via diffusion (extracellular to periplasm) | Adenine [extracellular space] <-> Adenine [periplasm] | several | - | - | -
GlcNAc-anhMurNAc transport via diffusion (extracellular to periplasm) | N-Acetyl-D-glucosamine(anhydrous)N-Acetylmuramic acid [extracellular space] <-> N-Acetyl-D-glucosamine(anhydrous)N-Acetylmuramic acid [periplasm] | several | - | - | -
Arbutin transport via diffusion (extracellular to periplasm) | Arbutin [extracellular space] -> Arbutin [periplasm] | several | - | - | -
L-arginine transport via diffusion (extracellular to periplasm) | L-Arginine [extracellular space] <-> L-Arginine [periplasm] | several | - | - | -
L-aspartate transport via diffusion (extracellular to periplasm) | L-Aspartate [extracellular space] <-> L-Aspartate [periplasm] | several | - | - | -
Calcium (Ca+2) transport via diffusion (extracellular to periplasm) | Calcium [extracellular space] <-> Calcium [periplasm] | several | 3.6.3.8 | - | -
Choline transport via diffusion (extracellular to periplasm) | Choline [extracellular space] <-> Choline [periplasm] | several | - | - | -
Cellobiose transport transport via diffusion extracellular to periplasm | Cellobiose [extracellular space] <-> Cellobiose [periplasm] | several | - | NZ_LR793266_1_507 | -
Cellobiose transport via permease | Cellobiose [periplasm] -> Cellobiose [cytosol] | several | - | - | -
Chloride (Cl-1) transport via diffusion (extracellular to periplasm) | Chloride [extracellular space] <-> Chloride [periplasm] | several | - | - | -
Cobalt (Co+2) transport via diffusion (extracellular to periplasm) | Co2+ [extracellular space] <-> Co2+ [periplasm] | several | - | - | -
L-carnitine transport via diffusion (extracellular to periplasm) | L-Carnitine [extracellular space] <-> L-Carnitine [periplasm] | several | - | - | -
Copper (Cu+2) transport via diffusion (extracellular to periplasm) | Cu2+ [extracellular space] <-> Cu2+ [periplasm] | several | - | - | -
D-Alanine transport via diffusion (extracellular to periplasm) | D-Alanine [extracellular space] <-> D-Alanine [periplasm] | several | - | - | -
D-arabinose transport via diffusion (extracellular to periplasm) | D Arabinose [extracellular space] <-> D Arabinose [periplasm] | several | - | NZ_LR793266_1_507 | -
Beta D-galactose transport via diffusion (extracellular to periplasm) | Beta D-Galactose [extracellular space] <-> Beta D-Galactose [periplasm] | several | - | - | -
L-glutamine transport via diffusion (extracellular to periplasm) | L-Glutamine [extracellular space] <-> L-Glutamine [periplasm] | several | - | - | -
H2O transport via diffusion (extracellular to periplasm) | H2O [extracellular space] <-> H2O [periplasm] | several | - | none (spontaneous) | -
L-histidine transport via diffusion (extracellular to periplasm) | L-Histidine [extracellular space] <-> L-Histidine [periplasm] | several | - | - | -
L-isoleucine transport via diffusion (extracellular to periplasm) | L-Isoleucine [extracellular space] <-> L-Isoleucine [periplasm] | several | - | - | -
L-lysine transport via diffusion (extracellular to periplasm) | L-Lysine [extracellular space] <-> L-Lysine [periplasm] | several | - | - | -
Melibiose transport via diffusion (extracellular to periplasm) | Melibiose [extracellular space] <-> Melibiose [periplasm] | several | - | - | -
S-methyl-L-methionine transport via diffusion (extracellular to periplasm) | S-Methyl-L-methionine [extracellular space] <-> S-Methyl-L-methionine [periplasm] | several | - | - | -
Ammonia transport via diffusion (extracellular to periplasm) | Ammonium [extracellular space] <-> Ammonium [periplasm] | several | - | none (spontaneous) | -
Nitrate transport via diffusion (extracellular to periplasm) | Nitrate [extracellular space] <-> Nitrate [periplasm] | several | - | - | -
Ornithine transport via diffusion (extracellular to periplasm) | Ornithine [extracellular space] <-> Ornithine [periplasm] | several | - | - | -
Raffinose transport transport via diffusion extracellular to periplasm | Raffinose [extracellular space] <-> Raffinose [periplasm] | several | - | NZ_LR793266_1_507 | -
Ribose transport via diffusion (extracellular to periplasm) | D-Ribose [extracellular space] <-> D-Ribose [periplasm] | several | - | - | -
Salicin transport transport via diffusion extracellular to periplasm | Salicin [extracellular space] <-> Salicin [periplasm] | several | - | NZ_LR793266_1_507 | -
Sulfite transport via diffusion (extracellular to periplasm) | Sulfite [extracellular space] <-> Sulfite [periplasm] | several | - | - | -
Sulfate transport via diffusion (extracellular to periplasm) | Sulfate [extracellular space] <-> Sulfate [periplasm] | several | - | - | -
Spermidine transport via diffusion (extracellular to periplasm) | Spermidine [extracellular space] <-> Spermidine [periplasm] | several | - | - | -
Sucrose transport transport via diffusion (extracellular to periplasm) | Sucrose [extracellular space] <-> Sucrose [periplasm] | several | - | - | -
Tetrathionate transport via diffusion extracellular to periplasm | Tetrathionate [extracellular space] <-> Tetrathionate [periplasm] | several | - | - | -
Trehalose transport via diffusion (extracellular to periplasm) | Trehalose [extracellular space] <-> Trehalose [periplasm] | several | - | - | -
L-valine transport via diffusion (extracellular to periplasm) | L-Valine [extracellular space] <-> L-Valine [periplasm] | several | - | - | -